model_modified (SysBioChalmers/EnzymeConstrained_humanModels): Nucleotide metabolism
Organism: Homo sapiens
107 reactions and 138 genes.

1. HMR_3965, EC 3.6.1.23
   dUDP + H2O -> dUMP + H+ + Pi  (cytosol)
   Genes: DUT

2. HMR_3968, EC 2.7.4.9
   ADP + dUDP <-> ATP + dUMP  (cytosol)
   Genes: DTYMK

3. Nucleoside-Triphosphate Diphosphatase (HMR_3966), EC 3.6.1.19
   ATP + H2O -> AMP + H+ + PPi  (mitochondria)
   Genes: ITPA

4. HMR_3967, EC 2.7.4.14
   CDP + GDP <-> CMP + GTP  (cytosol)
   Genes: CMPK1

5. HMR_3999, EC 3.6.1.5
   ADP + H2O -> AMP + H+ + Pi  (extracellular)
   Genes: ENTPD1
   Evidence: PMID 11278936

6. HMR_4024, EC 2.7.4.14, 2.7.4.25
   ADP + CDP <-> ATP + CMP  (cytosol)
   Genes: CMPK1
   Evidence: PMID 10462544, 11912132, 132087, 7581800, 8867780

7. HMR_4026, EC 2.7.4.14
   ADP + CDP <-> ATP + CMP  (mitochondria)
   Genes: CMPK2
   Evidence: PMID 10462544, 11912132, 132087, 7581800, 8867780

8. HMR_4054, EC 2.7.1.21
   ATP + thymidine -> ADP + dTMP + H+  (cytosol)
   Genes: TK1
   Evidence: PMID 1063125, 14519855, 3457791

9. HMR_4061, EC 3.6.1.39, 3.6.1.5
   H2O + UTP -> H+ + Pi + UDP  (extracellular)
   Genes: ENTPD1
   Evidence: PMID 15652174, 16752921, 17095758

10. HMR_4083
   adenosine + ATP -> ADP + AMP + H+  (mitochondria)
   Genes: ADK or DCK

11. HMR_4136, EC 3.6.5.1, 3.6.5.2, 3.6.5.3, 3.6.5.4, 3.6.5.5, 3.6.5.6
   GTP + H2O -> GDP + H+ + Pi  (extracellular)
   Genes: ENTPD2 or DNM2 or DNM1L or ENTPD1 or EFL1 or EEF1A1 or GFM2 or EEF2 or GFM1 or CANT1 or TUFM or ENTPD5 or ENTPD4 or ENTPD6 or DNM3
   Evidence: PMID 15652174, 16752921, 17095758

12. HMR_4180, EC 2.7.1.48
   ATP + cytidine -> ADP + CMP + H+  (cytosol)
   Genes: UCK1 or UCK2 or UCKL1
   Evidence: PMID 132087, 64250

13. HMR_4185, EC 2.7.7.4
   ATP + H+ + sulfate -> adenylyl sulfate + PPi  (cytosol)
   Genes: PAPSS1
   Evidence: PMID 10679223

14. HMR_4186, EC 2.7.1.25
   adenylyl sulfate + ATP -> ADP + H+ + PAPS  (cytosol)
   Genes: PAPSS1
   Evidence: PMID 10679223, 11931637

15. HMR_4342, EC 3.6.1.5, 3.6.1.6
   H2O + IDP -> H+ + IMP + Pi  (extracellular)
   Genes: ENTPD2 or ENTPD1 or CANT1 or ENTPD5 or ENTPD4 or ENTPD6
   Evidence: PMID 15652174, 16752921, 17095758

16. HMR_4483, EC 2.7.1.21
   ATP + thymidine -> ADP + dTMP + H+  (mitochondria)
   Genes: TK2
   Evidence: PMID 1063125, 14519855, 3457791

17. HMR_4516, EC 3.6.1.12
   dCDP + H2O -> dCMP + H+ + Pi  (cytosol)
   Genes: DCTPP1
   Evidence: PMID 6121703

18. HMR_4507, EC 3.5.4.12
   dCMP + H2O -> dUMP + NH3  (cytosol)
   Genes: DCTD
   Evidence: PMID 8448179

19. HMR_8450, EC 2.7.4.14
   dCDP + dGDP <-> dCMP + dGTP  (cytosol)
   Genes: CMPK1

20. HMR_8452, EC 2.7.4.14
   2 dCDP <-> dCMP + dCTP  (cytosol)
   Genes: CMPK1

21. HMR_8454, EC 2.7.4.14
   dADP + dCDP <-> dATP + dCMP  (cytosol)
   Genes: CMPK1

22. HMR_7160, EC 2.7.7.7
   0.3 dATP + 0.2 dCTP + 0.2 dGTP + 0.3 dTTP -> DNA + PPi  (cytosol)
   Genes: (POLE4 and POLE3) or (POLD1 and POLD3 and POLD2 and POLD4) or (POLA2 and POLA1) or (POLA2 and POLD1 and POLD3 and POLE2 and POLA1 and POLD2 and POLE4 and POLE3 and POLD4 and POLE) or REV3L or POLQ or POLB or POLI or RFC5 or TENT4A or POLK or POLM or MYBBP1A or POLG or POLL or POLH or POLG2

23. HMR_7163, EC 3.1.11.2
   DNA + H2O -> 0.3 dAMP + 0.2 dCMP + 0.2 dGMP + 0.3 dTMP  (cytosol)
   Genes: (RAD1 and RAD9A) or ENSG00000164053 or TREX2 or TREX1

24. HMR_8456, EC 2.7.4.14
   dCDP + UDP <-> dCMP + UTP  (cytosol)
   Genes: CMPK1

25. HMR_8463, EC 2.7.4.14
   CDP + dCDP <-> CTP + dCMP  (cytosol)
   Genes: CMPK1

26. HMR_7161, EC 2.7.7.6, 2.7.7.19, 2.7.7.52
   0.18 ATP + 0.3 CTP + 0.34 GTP + 0.18 UTP -> PPi + RNA  (cytosol)
   Genes: (POLR3G or POLR3GL) and (PAPOLA or PAPOLG or TENT2) and (TUT7 or TUT4 or TUT1) and (ENSG00000181222 or ENSG00000284832) and (POLR3E or ENSG00000284282) and (POLR1H or ENSG00000206502 or ENSG00000224859 or ENSG00000233795 or ENSG00000235176 or ENSG00000235443 or ENSG00000236808 or ENSG00000236949) and POLR2J and POLR3B and POLR2B and POLR1A and POLR2E and POLRMT and POLR2F and POLR3H and POLR2C and POLR2I and MTPAP and POLR1B and POLR3F and POLR1E and POLR2D and POLR2K and POLR3A and POLR3K and POLR2H and POLR2G and POLR3D and POLR1C and POLR2L and POLR3C and ENSG00000186184

27. HMR_7164, EC 3.1.11.2
   H2O + RNA -> 0.18 AMP + 0.3 CMP + 0.34 GMP + 0.18 UMP  (cytosol)
   Genes: (RAD1 and RAD9A) or ENSG00000164053 or TREX2 or TREX1

28. HMR_7863, EC 2.7.4.14
   CDP + UDP <-> CTP + UMP  (cytosol)
   Genes: CMPK1

29. HMR_8465, EC 2.7.4.14
   2 CDP <-> CMP + CTP  (cytosol)
   Genes: CMPK1

30. HMR_7865, EC 2.7.4.14
   2 UDP <-> UMP + UTP  (cytosol)
   Genes: CMPK1

31. HMR_7867, EC 2.7.4.14
   GDP + UDP <-> GTP + UMP  (cytosol)
   Genes: CMPK1

32. HMR_7869, EC 2.7.4.14
   dADP + UDP <-> dATP + UMP  (cytosol)
   Genes: CMPK1

33. HMR_8469, EC 2.7.4.14
   CDP + dADP <-> CMP + dATP  (cytosol)
   Genes: CMPK1

34. HMR_7871, EC 2.7.4.14
   dCDP + UDP <-> dCTP + UMP  (cytosol)
   Genes: CMPK1

35. HMR_8471, EC 2.7.4.14
   CDP + dCDP <-> CMP + dCTP  (cytosol)
   Genes: CMPK1

36. HMR_7873, EC 2.7.4.14
   dGDP + UDP <-> dGTP + UMP  (cytosol)
   Genes: CMPK1

37. HMR_8448, EC 2.7.4.14
   CDP + dGDP <-> CMP + dGTP  (cytosol)
   Genes: CMPK1

38. HMR_8467, EC 2.7.4.14
   CDP + UDP <-> CMP + UTP  (cytosol)
   Genes: CMPK1

39. HMR_4601, EC 2.7.1.113
   ATP + deoxyguanosine -> ADP + dGMP + H+  (mitochondria)
   Genes: DGUOK
   Evidence: PMID 15748706

40. HMR_4680, EC 2.4.2.3
   2-deoxy-D-ribose-1-phosphate + uracil <-> deoxyuridine + Pi  (cytosol)
   Genes: UPP1
   Evidence: PMID 14038100, 14156740, 6198074, 7838140

41. HMR_4641, EC 2.7.1.21
   ATP + deoxyuridine -> ADP + dUMP + H+  (cytosol)
   Genes: TK1
   Evidence: PMID 1063125, 16630572, 3457791

42. HMR_4806, EC 2.1.2.2
   10-formyl-THF + GAR -> H+ + N-formyl-GAR + THF  (cytosol)
   Genes: GART
   Evidence: PMID 11381136, 4084560, 9265631

43. HMR_7162, EC 2.7.7.8
   0.18 ADP + 0.3 CDP + 0.34 GDP + 0.18 UDP -> Pi + RNA  (cytosol)
   Genes: (POLR3G or POLR3GL) and (PAPOLA or PAPOLG or TENT2) and (TUT7 or TUT4 or TUT1) and (ENSG00000181222 or ENSG00000284832) and (POLR3E or ENSG00000284282) and (POLR1H or ENSG00000206502 or ENSG00000224859 or ENSG00000233795 or ENSG00000235176 or ENSG00000235443 or ENSG00000236808 or ENSG00000236949) and POLR2J and POLR3B and POLR2B and POLR1A and POLR2E and POLRMT and POLR2F and POLR3H and POLR2C and POLR2I and MTPAP and POLR1B and POLR3F and POLR1E and POLR2D and POLR2K and POLR3A and POLR3K and POLR2H and POLR2G and POLR3D and POLR1C and POLR2L and POLR3C and ENSG00000186184

44. HMR_7713, EC 3.1.3.5
   AMP + H2O -> adenosine + Pi  (lysosome)
   Genes: NT5C2 or NT5C3A or NT5C or NT5E or NT5C3B or NT5M

45. HMR_7716, EC 3.1.3.5
   H2O + UMP -> Pi + uridine  (lysosome)
   Genes: NT5C2 or NT5C3A or NT5C or NT5E or NT5C3B or NT5M

46. HMR_7721, EC 3.1.3.5
   CMP + H2O -> cytidine + Pi  (lysosome)
   Genes: NT5C2 or NT5C3A or NT5C or NT5E or NT5C3B or NT5M

47. HMR_7725, EC 3.1.3.-
   dTMP + H2O -> Pi + thymidine  (lysosome)
   Genes: NT5C2 or NT5C3A or NT5C or NT5E or NT5C3B or NT5M

48. HMR_7728, EC 3.1.3.5
   GMP + H2O -> guanosine + Pi  (lysosome)
   Genes: NT5C2 or NT5C3A or NT5C or NT5E or NT5C3B or NT5M

49. HMR_7801, EC 2.7.4.10
   ADP + GDP <-> AMP + GTP  (mitochondria)
   Genes: AK3

50. HMR_7866, EC 2.7.4.14
   2 UDP <-> UMP + UTP  (nucleus)
   Genes: CMPK1

51. HMR_7864, EC 2.7.4.14
   CDP + UDP <-> CTP + UMP  (nucleus)
   Genes: CMPK1

52. HMR_7885, EC 2.7.4.6
   ADP + CTP <-> ATP + CDP  (nucleus)
   Genes: NME1-NME2 or NME1 or NME2

53. HMR_8449, EC 2.7.4.14
   CDP + dGDP <-> CMP + dGTP  (nucleus)
   Genes: CMPK1

54. HMR_7874, EC 2.7.4.14
   dGDP + UDP <-> dGTP + UMP  (nucleus)
   Genes: CMPK1

55. HMR_7888, EC 2.7.4.6
   ADP + dGTP <-> ATP + dGDP  (nucleus)
   Genes: NME1-NME2 or NME1 or NME2

56. HMR_8451, EC 2.7.4.14
   dCDP + dGDP <-> dCMP + dGTP  (nucleus)
   Genes: CMPK1

57. HMR_8453, EC 2.7.4.14
   2 dCDP <-> dCMP + dCTP  (nucleus)
   Genes: CMPK1

58. HMR_8455, EC 2.7.4.14
   dADP + dCDP <-> dATP + dCMP  (nucleus)
   Genes: CMPK1

59. HMR_7870, EC 2.7.4.14
   dADP + UDP <-> dATP + UMP  (nucleus)
   Genes: CMPK1

60. HMR_7892, EC 2.7.4.6
   ADP + dATP <-> ATP + dADP  (nucleus)
   Genes: NME1-NME2 or NME1 or NME2

61. HMR_8470, EC 2.7.4.14
   CDP + dADP <-> CMP + dATP  (nucleus)
   Genes: CMPK1

62. HMR_7868, EC 2.7.4.14
   GDP + UDP <-> GTP + UMP  (nucleus)
   Genes: CMPK1

63. HMR_7872, EC 2.7.4.14
   dCDP + UDP <-> dCTP + UMP  (nucleus)
   Genes: CMPK1

64. HMR_7891, EC 2.7.4.6
   ADP + dCTP <-> ATP + dCDP  (nucleus)
   Genes: NME1-NME2 or NME1 or NME2

65. HMR_8457, EC 2.7.4.14
   dCDP + UDP <-> dCMP + UTP  (nucleus)
   Genes: CMPK1

66. HMR_8459, EC 2.7.4.14
   ADP + dCDP <-> ATP + dCMP  (nucleus)
   Genes: CMPK1

67. HMR_8460, EC 2.7.4.14
   CDP + dCDP <-> CTP + dCMP  (nucleus)
   Genes: CMPK1

68. HMR_8466, EC 2.7.4.14
   2 CDP <-> CMP + CTP  (nucleus)
   Genes: CMPK1

69. HMR_8462, EC 2.7.4.14
   dCDP + GDP <-> dCMP + GTP  (nucleus)
   Genes: CMPK1

70. HMR_8478, EC 2.7.1.74
   ADP + dCMP + H+ <-> ATP + deoxycytidine  (nucleus)
   Genes: DCK

71. HMR_8479, EC 2.7.1.74
   dCMP + H+ + UDP <-> deoxycytidine + UTP  (nucleus)
   Genes: DCK

72. HMR_7884, EC 2.7.4.6
   ADP + UTP <-> ATP + UDP  (nucleus)
   Genes: NME1-NME2 or NME1 or NME2

73. HMR_8468, EC 2.7.4.14
   CDP + UDP <-> CMP + UTP  (nucleus)
   Genes: CMPK1

74. HMR_8472, EC 2.7.4.14
   CDP + dCDP <-> CMP + dCTP  (nucleus)
   Genes: CMPK1

75. HMR_7876, EC 2.7.4.14
   ADP + UDP <-> ATP + UMP  (nucleus)
   Genes: CMPK1

76. HMR_8458, EC 2.7.4.14
   ADP + CDP <-> ATP + CMP  (nucleus)
   Genes: CMPK1

77. HMR_8464, EC 2.7.4.14
   CDP + GDP <-> CMP + GTP  (nucleus)
   Genes: CMPK1

78. HMR_7875, EC 2.7.4.14
   ADP + UDP <-> ATP + UMP  (mitochondria)
   Genes: CMPK2

79. HMR_7717
   H2O + UMP -> Pi + uridine  (mitochondria)
   Genes: NT5C2 or NT5C3A or NT5C or NT5E or NT5C3B or NT5M

80. HMR_7878, EC 2.7.4.6
   ADP + dITP <-> ATP + dIDP  (cytosol)
   Genes: NME1-NME2 or NME3 or NME4 or NME7 or NME6 or NME1 or NME2

81. HMR_7879, EC 3.6.1.19
   dITP + H2O -> dIMP + H+ + PPi  (cytosol)
   Genes: ITPA

82. HMR_7880, EC 3.1.3.-
   dIMP + H2O -> deoxyinosine + Pi  (cytosol)
   Genes: NT5C

83. HMR_7881, EC 2.7.4.6
   ADP + dITP <-> ATP + dIDP  (nucleus)
   Genes: NME1-NME2 or NME1 or NME2

84. HMR_7882, EC 2.7.4.6
   ADP + GTP <-> ATP + GDP  (nucleus)
   Genes: NME1-NME2 or NME1 or NME2

85. HMR_7883, EC 2.7.4.6
   ADP + UTP <-> ATP + UDP  (mitochondria)
   Genes: NME1-NME2 or NME3 or NME4 or NME7 or AK9 or NME6 or NME1 or NME2

86. HMR_7886, EC 2.7.4.6
   ADP + dTTP <-> ATP + dTDP  (mitochondria)
   Genes: NME1-NME2 or NME3 or NME4 or NME7 or AK9 or NME6 or NME1 or NME2

87. HMR_7887, EC 2.7.4.6
   ADP + dTTP <-> ATP + dTDP  (nucleus)
   Genes: NME1-NME2 or NME1 or NME2

88. HMR_7889, EC 2.7.4.6
   ADP + dUTP <-> ATP + dUDP  (nucleus)
   Genes: NME1-NME2 or NME1 or NME2

89. HMR_7890, EC 2.7.4.6
   ADP + dCTP <-> ATP + dCDP  (mitochondria)
   Genes: NME1-NME2 or NME3 or NME4 or NME7 or AK9 or NME6 or NME1 or NME2

90. HMR_7893, EC 2.7.4.6
   ADP + ITP <-> ATP + IDP  (nucleus)
   Genes: NME1-NME2 or NME1 or NME2

91. HMR_8083, EC 3.1.4.35
   cGMP + H2O -> GMP + H+  (nucleus)
   Genes: PDE4A or PDE8A or PDE8B or PDE4D or PDE1B or IL18BP or PDE5A or PDE6D or PDE9A or PDE4B or PDE7A

92. HMR_8085, EC 3.1.4.17
   cGMP + H2O -> GMP + H+  (Golgi apparatus)
   Genes: PDE4A or PDE8A or PDE8B or PDE4D or PDE1B or IL18BP or PDE5A or PDE6D or PDE9A or PDE4B or PDE7A

93. HMR_8087, EC 3.1.4.17
   cAMP + H2O -> AMP + H+  (Golgi apparatus)
   Genes: PDE4A or PDE8A or PDE8B or PDE4D or PDE1B or IL18BP or PDE5A or PDE6D or PDE9A or PDE4B or PDE7A

94. HMR_8443, EC 3.6.1.13
   ADP-glucose + H2O -> AMP + glucose-1-phosphate + 2 H+  (cytosol)
   Genes: NUDT5 or ADPRM or NUDT9

95. HMR_8444, EC 3.6.1.13
   ADP-mannose + H2O -> AMP + 2 H+ + mannose-1-phosphate  (cytosol)
   Genes: NUDT5 or ADPRM or NUDT9

96. HMR_8474, EC 3.6.1.5, 3.6.1.6, 3.6.1.42
   ATP + 2 H2O -> AMP + 2 H+ + 2 Pi  (extracellular)
   Genes: ENTPD2 or ENTPD1 or CANT1 or ENTPD5 or ENTPD4 or ENTPD6

97. HMR_8477
   ADP + dCMP + H+ <-> ATP + deoxycytidine  (mitochondria)
   Genes: DCK

98. HMR_8482, EC 1.8.1.9
   H+ + NADPH + oxidized thioredoxin -> NADP+ + thioredoxin  (mitochondria)
   Genes: TXNRD2 or TXNRD1

99. HMR_8483, EC 3.6.1.23
   dUTP + H2O -> dUMP + H+ + PPi  (nucleus)
   Genes: DUT

100. HMR_8485, EC 3.6.1.6
   H2O + UDP -> H+ + Pi + UMP  (Golgi apparatus)
   Genes: CANT1 or ENTPD4 or ENTPD6

101. HMR_8486, EC 2.4.2.1
   adenosine + Pi <-> adenine + ribose-1-phosphate  (cytosol)
   Genes: PNP

102. HMR_8487, EC 3.1.3.5
   H2O + UMP -> Pi + uridine  (extracellular)
   Genes: NT5C3A or NT5E

103. HMR_8488, EC 3.6.1.19
   H2O + XTP -> H+ + PPi + xanthosine-5-phosphate  (cytosol)
   Genes: ITPA

104. HMR_8489, EC 3.6.1.19
   H2O + ITP -> H+ + IMP + PPi  (cytosol)
   Genes: ITPA

105. HMR_4640, EC 2.7.4.4, 2.7.4.9
   ATP + dUMP -> ADP + dUDP  (mitochondria)
   Genes: DTYMK
   Evidence: PMID 13363863

106. HMR_6625, EC 2.7.1.21
   ATP + deoxyuridine -> ADP + dUMP + H+  (mitochondria)
   Genes: TK2

107. HMR_6626, EC 3.1.3.-
   dUMP + H2O -> deoxyuridine + Pi  (mitochondria)
   Genes: NT5C or NT5M

Genes: DUT, ITPA, CMPK1, DTYMK, ENTPD1, CMPK2, TK1, ADK, DCK, ENTPD2, DNM2, DNM1L, EFL1, EEF1A1, GFM2, EEF2, GFM1, CANT1, TUFM, ENTPD5, ENTPD4, ENTPD6, DNM3, UCK1, UCK2, UCKL1, PAPSS1, TK2, DCTD, DCTPP1, DGUOK, UPP1, GART, NT5C, NT5M, POLE4, POLE3, POLD1, POLD3, POLD2, POLD4, POLA2, POLA1, POLE2, POLE, REV3L, POLQ, POLB, POLI, RFC5, TENT4A, POLK, POLM, MYBBP1A, POLG, POLL, POLH, POLG2, POLR3G, POLR3GL, PAPOLA, PAPOLG, TENT2, TUT7, TUT4, TUT1, ENSG00000181222, ENSG00000284832, POLR3E, ENSG00000284282, POLR1H, ENSG00000206502, ENSG00000224859, ENSG00000233795, ENSG00000235176, ENSG00000235443, ENSG00000236808, ENSG00000236949, POLR2J, POLR3B, POLR2B, POLR1A, POLR2E, POLRMT, POLR2F, POLR3H, POLR2C, POLR2I, MTPAP, POLR1B, POLR3F, POLR1E, POLR2D, POLR2K, POLR3A, POLR3K, POLR2H, POLR2G, POLR3D, POLR1C, POLR2L, POLR3C, ENSG00000186184, RAD1, RAD9A, ENSG00000164053, TREX2, TREX1, NT5C2, NT5C3A, NT5E, NT5C3B, AK3, NME1-NME2, NME3, NME4, NME7, NME6, NME1, NME2, AK9, PDE4A, PDE8A, PDE8B, PDE4D, PDE1B, IL18BP, PDE5A, PDE6D, PDE9A, PDE4B, PDE7A, NUDT5, ADPRM, NUDT9, TXNRD2, TXNRD1, PNP